One subsystem of iTgo2020_krishnan (maureencarey/paradigm), a genome-scale metabolic model of Toxoplasma gondii ME49: 12 reactions.

reaction | equation | compartment | EC | gene rule | PMID
T_c_to_a_Glycine | Glycine [cytosol] -> Glycine [apicoplast] | several | - | - | -
T_c_to_a_L-Arginine | L-Arginine [cytosol] -> L-Arginine [apicoplast] | several | - | - | -
T_c_to_a_L-Asparagine | L-Asparagine [cytosol] -> L-Asparagine [apicoplast] | several | - | - | -
T_c_to_a_L-Aspartate | L-Aspartate [cytosol] -> L-Aspartate [apicoplast] | several | - | - | -
T_c_to_a_L-Histidine | L-Histidine [cytosol] -> L-Histidine [apicoplast] | several | - | - | -
T_c_to_a_L-Isoleucine | L-Isoleucine [cytosol] -> L-Isoleucine [apicoplast] | several | - | - | -
T_c_to_a_L-Lysine | L-Lysine [cytosol] -> L-Lysine [apicoplast] | several | - | - | -
T_c_to_a_L-Phenylalanine | L-Phenylalanine [cytosol] -> L-Phenylalanine [apicoplast] | several | - | - | -
T_c_to_a_L-Selenomethionine | L-Selenomethionine [cytosol] -> L-Selenomethionine [apicoplast] | several | - | - | -
T_c_to_a_L-Threonine | L-Threonine [cytosol] -> L-Threonine [apicoplast] | several | - | - | -
T_c_to_a_L-Tryptophan | L-Tryptophan [cytosol] -> L-Tryptophan [apicoplast] | several | - | - | -
T_c_to_a_L-Valine | L-Valine [cytosol] -> L-Valine [apicoplast] | several | - | - | -

Subsystem: Amino acid transport from c to a